One subsystem of miBC2022_Adlercreutzia_murintestinalis_DSM112345-draft (thh32/MiMiC2), a genome-scale metabolic model of an organism or community that the file does not name: 3 reactions and 3 genes.

1. dTTP:alpha-D-glucose-1-phosphate thymidylyltransferase, EC 2.7.7.24
   Glucose-1-phosphate + TTP ⇌ PPi + dTDPglucose  (cytosol)
   Genes: NODE_9_length_89187_cov_16.602491_65931_66800
   KEGG R02328; MetaNetX MNXR99846

2. dTDPglucose 4,6-hydro-lyase, EC 4.2.1.46
   dTDPglucose → H2O + dTDP-4-oxo-6-deoxy-D-glucose  (cytosol)
   Genes: NODE_9_length_89187_cov_16.602491_67758_68708
   KEGG R06513; MetaNetX MNXR104761

3. dTDP-3-amino-3,6-dideoxy-alpha-D-glucopyranose:2-oxoglutarate aminotransferase, EC 2.6.1.89
   L-Glutamate + dTDP-3-oxo-6-deoxy-D-glucose ⇌ 2-Oxoglutarate + dTDP-3-amino-3,6-dideoxy-D-glucose  (cytosol)
   Genes: NODE_19_length_43065_cov_17.716316_38396_39481
   KEGG R06423; MetaNetX MNXR110239

Subsystem: dTDP-3-acetamido-3,6-dideoxy-alpha-D-glucose biosynthesis